Degradation of aromatic compounds - Methanothermobacter tenebrarum
KEGG pathway mtee01220
Organism: Methanothermobacter tenebrarum (Prokaryotes > Archaea > Methanobacteriota > Methanothermobacter)
Genes are placed on KEGG's reference pathway by orthology. The organism may not use every step.
Class: Pathway map

Reactions
2-Carboxy-2,5-dihydro-5-oxofuran-2-acetate => 2-Oxo-2,3-dihydrofuran-5-acetate. 2-Carboxy-2,5-dihydro-5-oxofuran-2-acetate <=> 2-Oxo-2,3-dihydrofuran-5-acetate + CO2 (R03470, EC 4.1.1.44). Catalysed by 4-carboxymuconolactone decarboxylase: MTTB_08770.
Phenol => 4-Hydroxybenzoate. 4-Hydroxybenzoate <=> Phenol + CO2 (R01238, EC 4.1.1.61). Catalysed by flavin prenyltransferase: MTTB_07200.
